# Phosphatidylethanolamine Biosynthesis PE(24:0/18:3(6Z,9Z,12Z)) (SMP0131726, PW133394)

Organism: Mus musculus
Category: Metabolite Pathway / Metabolic
Propagated by homology from PW016719

## Reactions among these elements
1. Ethanolamine + Adenosine triphosphate => O-Phosphoethanolamine + Adenosine diphosphate + Hydrogen Ion; catalysed by Choline/ethanolamine kinase (Chka)
2. Cytidine triphosphate + O-Phosphoethanolamine => Pyrophosphate + CDP-ethanolamine; catalysed by Ethanolamine-phosphate cytidylyltransferase (Pcyt2)
3. CDP-ethanolamine + DG(24:0/18:3(6Z,9Z,12Z)/0:0) => Cytidine monophosphate + PE(24:0/18:3(6Z,9Z,12Z)); catalysed by Choline/ethanolaminephosphotransferase
4. PC(24:0/18:3(6Z,9Z,12Z)) + L-Serine => Choline + PS(24:0/18:3(6Z,9Z,12Z)); catalysed by Phosphatidylserine synthase
5. PS(24:0/18:3(6Z,9Z,12Z)) => PE(24:0/18:3(6Z,9Z,12Z)) + Carbon dioxide; catalysed by Phosphatidylserine decarboxylase

## Proteins
Ethanolamine-phosphate cytidylyltransferase (Pcyt2, Q922E4)

## Metabolites
Adenosine diphosphate; Adenosine triphosphate; Carbon dioxide; CDP-ethanolamine; Choline; Cytidine monophosphate; Cytidine triphosphate; DG(24:0/18:3(6Z,9Z,12Z)/0:0); Ethanolamine; Hydrogen Ion; L-Serine; O-Phosphoethanolamine; PC(24:0/18:3(6Z,9Z,12Z)); PE(24:0/18:3(6Z,9Z,12Z)); Phosphatidylcholine; PS(24:0/18:3(6Z,9Z,12Z)); Pyrophosphate

## Summary
Phosphatidylethanolamines (PE) are a class of phospholipids that incorporate a phosphoric acid headgroup into a diacylglycerol backbone. They are the second most abundant phospholipid in eukaryotic cell membranes, and contrary to phosphatidylcholine, it is concentrated with phosphatidylserine in the cell membrane's inner leaflet. In Homo sapiens, there exist two phosphatidylethanolamine biosynthesis pathways. In the visualization, all enzymes that are dark green in colour are membrane-localized. The first pathway synthesizes phosphatidylethanolamine from ethanolamine via the Kennedy pathway. First, the cytosol-localized enzyme choline/ethanolamine kinase catalyzes the conversion of choline into phosphocholine. Second, choline-phosphate cytidylyltransferase, localized to the endoplasmic reticulum membrane, catalyzes the conversion of phosphocholine to CDP-choline. Last, choline/ethanolaminephosphotransferase catalyzes phosphatidylcholine biosynthesis from CDP-choline. It requires either magnesium or manganese ions as cofactors. Phosphatidylethanolamine is also synthesized from phosphatidylserine at the mitochondrial inner membrane by phosphatidylserine decarboxylase. Phosphatidylserine, itself, is synthesized using a base-exchange reaction with phosphatidylcholine. This reaction is catalyzed by phosphatidylserine synthase which is located in the endoplasmic reticulum membrane.

## References
PMID 9714798, PMID 10706593, PMID 19468303, PMID 15489334, PMID 21183079, PMID 9516423